De Novo Triacylglycerol Biosynthesis TG(20:4(5Z,8Z,11Z,14Z)/20:5(5Z,8Z,11Z,14Z,17Z)/22:5(4Z,7Z,10Z,13Z,16Z)) (SMP0092089, PW093110)

Organism: Rattus norvegicus
Category: Metabolic

Summary:
A triglyceride (TG, triacylglycerol, TAG, or triacylglyceride) is an ester derived from glycerol and three fatty acids. Triglycerides are the main constituents of body fat in humans and other animals, as well as vegetable fat. They are also present in the blood to enable the bidirectional transference of adipose fat and blood glucose from the liver, and are a major component of human skin oils (Wikipedia). De novo biosynthesis of triglycerides is also known as the phosphatidic acid pathway, and it is mainly associated with the liver and adipose tissue. All membrane-localized enzymes are coloured dark green in the image. First, dihydroxyacetone phosphate (or glycerone phosphate) from glycolysis is used by the cytosolic enzyme glycerol-3-phosphate dehydrogenase [NAD(+)] to synthesize sn-glycerol 3-phosphate. Second, the mitochondrial outer membrane enzyme glycerol-3-phosphate acyltransferase esterifies an acyl-group to the sn-1 position of sn-glycerol 3-phosphate to form 1-acyl-sn-glycerol 3-phosphate (lysophosphatidic acid or LPA). The next three steps are localized to the endoplasmic reticulum membrane. The enzyme 1-acyl-sn-glycerol-3-phosphate acyltransferase converts LPA into phosphatidic acid (1,2-diacyl-sn-glycerol 3-phosphate) by esterifying an acyl-group to the sn-2 position of the glycerol backbone. Next, magnesium-dependent phosphatidate phosphatase catalyzes the conversion of phosphatidic acid into diacylglycerol. Last, the enzyme diacylglycerol O-acyltransferase synthesizes triacylglycerol from diacylglycerol and a fatty acyl-CoA.

Steps:
1. NADH + Dihydroxyacetone phosphate + Hydrogen Ion => NAD + Glycerol 3-phosphate; catalyst: Glycerol-3-phosphate dehydrogenase [NAD(+)], cytoplasmic (Gpd1l)
2. Arachidonyl-CoA + Glycerol 3-phosphate => Coenzyme A + LPA(20:4(5Z,8Z,11Z,14Z)/0:0); catalyst: Glycerol-3-phosphate acyltransferase 2, mitochondrial (Gpat2)
3. Transport: LPA(20:4(5Z,8Z,11Z,14Z)/0:0) [Mitochondrial Outer Membrane] => LPA(20:4(5Z,8Z,11Z,14Z)/0:0) [Endoplasmic Reticulum Membrane]
4. Eicosapentaenoyl-CoA + LPA(20:4(5Z,8Z,11Z,14Z)/0:0) => Coenzyme A + PA(20:4(5Z,8Z,11Z,14Z)/20:5(5Z,8Z,11Z,14Z,17Z)); catalyst: 1-acylglycerol-3-phosphate O-acyltransferase 1
5. Water + PA(20:4(5Z,8Z,11Z,14Z)/20:5(5Z,8Z,11Z,14Z,17Z)) => DG(20:4(5Z,8Z,11Z,14Z)/20:5(5Z,8Z,11Z,14Z,17Z)/0:0) + Phosphate; catalyst: Lipin 2
6. Osbondoyl-CoA + DG(20:4(5Z,8Z,11Z,14Z)/20:5(5Z,8Z,11Z,14Z,17Z)/0:0) => Coenzyme A + TG(20:4(5Z,8Z,11Z,14Z)/20:5(5Z,8Z,11Z,14Z,17Z)/22:5(4Z,7Z,10Z,13Z,16Z)); catalyst: Diacylglycerol O-acyltransferase (Dgat1)

Linked pathways:
Glycolysis via Dihydroxyacetone phosphate

Proteins:
Glycerol-3-phosphate dehydrogenase [NAD(+)] (Gpd1l, D3ZAP9); Glycerol-3-phosphate acyltransferase 2, mitochondrial (Gpat2, D3ZI76); 1-acylglycerol-3-phosphate O-acyltransferase 1; Lipin 2; Diacylglycerol O-acyltransferase 1 (Dgat1, Q9ERM3)

Metabolites:
Arachidonyl-CoA; Coenzyme A; DG(20:4(5Z,8Z,11Z,14Z)/20:5(5Z,8Z,11Z,14Z,17Z)/0:0); Dihydroxyacetone phosphate; Eicosapentaenoyl-CoA; Glycerol 3-phosphate; Hydrogen Ion; LPA(20:4(5Z,8Z,11Z,14Z)/0:0); NAD; NADH; Osbondoyl-CoA; PA(20:4(5Z,8Z,11Z,14Z)/20:5(5Z,8Z,11Z,14Z,17Z)); Phosphate; TG(20:4(5Z,8Z,11Z,14Z)/20:5(5Z,8Z,11Z,14Z,17Z)/22:5(4Z,7Z,10Z,13Z,16Z)); Water